# Fatty acid metabolism - Ehrlichia muris
KEGG pathway emr01212
Organism: Ehrlichia muris (Prokaryotes > Bacteria > Alphaproteobacteria > Ehrlichia)
Projected from a reference pathway through KEGG orthologs, so not all of it need apply to this organism.
Class: Pathway map

[Fatty acid biosynthesis, elongation (module M00083, complete in this genome)]
Step 1: Acetyl-[acyl-carrier protein] + Malonyl-[acyl-carrier protein] => Acetoacetyl-[acp]. Acetyl-[acyl-carrier protein] + Malonyl-[acyl-carrier protein] <=> Acetoacetyl-[acp] + CO2 + Acyl-carrier protein (R04355, EC 2.3.1.179). Catalysed by 3-oxoacyl-[acyl-carrier-protein] synthase II: EMUR_01090.
Step 2: Acetoacetyl-[acp] => (3R)-3-Hydroxybutanoyl-[acyl-carrier protein]. (3R)-3-Hydroxybutanoyl-[acyl-carrier protein] + NADP+ <=> Acetoacetyl-[acp] + NADPH + H+ (R04533, EC 1.1.1.100). Catalysed by 3-oxoacyl-[acyl-carrier protein] reductase: EMUR_01980, EMUR_02030.
Step 3: (3R)-3-Hydroxybutanoyl-[acyl-carrier protein] => But-2-enoyl-[acyl-carrier protein]. (3R)-3-Hydroxybutanoyl-[acyl-carrier protein] <=> But-2-enoyl-[acyl-carrier protein] + H2O (R04428, EC 4.2.1.59). Catalysed by 3-hydroxyacyl-[acyl-carrier-protein] dehydratase: EMUR_04385.
Step 4: But-2-enoyl-[acyl-carrier protein] => Butyryl-[acp]. Butyryl-[acp] + NAD+ <=> But-2-enoyl-[acyl-carrier protein] + NADH + H+ (R04429, EC 1.3.1.9). Catalysed by enoyl-[acyl-carrier protein] reductase I: EMUR_01390; enoyl-[acyl-carrier protein] reductase II: EMUR_00735. Alternatively: Butyryl-[acp] + NADP+ <=> But-2-enoyl-[acyl-carrier protein] + NADPH + H+ (R04430, EC 1.3.1.10). Catalysed by enoyl-[acyl-carrier protein] reductase I: EMUR_01390.
Step 5: Butyryl-[acp] + Malonyl-[acyl-carrier protein] => 3-Oxohexanoyl-[acp]. Butyryl-[acp] + Malonyl-[acyl-carrier protein] <=> 3-Oxohexanoyl-[acp] + CO2 + Acyl-carrier protein (R04952, EC 2.3.1.179). Catalysed by 3-oxoacyl-[acyl-carrier-protein] synthase II: EMUR_01090.
Step 6: 3-Oxohexanoyl-[acp] => (3R)-3-Hydroxyhexanoyl-[acyl-carrier protein]. (3R)-3-Hydroxyhexanoyl-[acyl-carrier protein] + NADP+ <=> 3-Oxohexanoyl-[acp] + NADPH + H+ (R04953, EC 1.1.1.100). Catalysed by 3-oxoacyl-[acyl-carrier protein] reductase: EMUR_01980, EMUR_02030.
Step 7: (3R)-3-Hydroxyhexanoyl-[acyl-carrier protein] => trans-Hex-2-enoyl-[acp]. (3R)-3-Hydroxyhexanoyl-[acyl-carrier protein] <=> trans-Hex-2-enoyl-[acp] + H2O (R04954, EC 4.2.1.59). Catalysed by 3-hydroxyacyl-[acyl-carrier-protein] dehydratase: EMUR_04385.
Step 8: trans-Hex-2-enoyl-[acp] => Hexanoyl-[acp]. Hexanoyl-[acp] + NAD+ <=> trans-Hex-2-enoyl-[acp] + NADH + H+ (R04955, EC 1.3.1.9). Catalysed by enoyl-[acyl-carrier protein] reductase I: EMUR_01390; enoyl-[acyl-carrier protein] reductase II: EMUR_00735. Alternatively: Hexanoyl-[acp] + NADP+ <=> trans-Hex-2-enoyl-[acp] + NADPH + H+ (R04956, EC 1.3.1.10). Catalysed by enoyl-[acyl-carrier protein] reductase I: EMUR_01390.
Step 9: Hexanoyl-[acp] + Malonyl-[acyl-carrier protein] => 3-Oxooctanoyl-[acp]. Hexanoyl-[acp] + Malonyl-[acyl-carrier protein] <=> 3-Oxooctanoyl-[acp] + CO2 + Acyl-carrier protein (R04957, EC 2.3.1.179). Catalysed by 3-oxoacyl-[acyl-carrier-protein] synthase II: EMUR_01090.
Step 10: 3-Oxooctanoyl-[acp] => (3R)-3-Hydroxyoctanoyl-[acyl-carrier protein]. (3R)-3-Hydroxyoctanoyl-[acyl-carrier protein] + NADP+ <=> 3-Oxooctanoyl-[acp] + NADPH + H+ (R04536, EC 1.1.1.100). Catalysed by 3-oxoacyl-[acyl-carrier protein] reductase: EMUR_01980, EMUR_02030.
Step 11: (3R)-3-Hydroxyoctanoyl-[acyl-carrier protein] => trans-Oct-2-enoyl-[acp]. (3R)-3-Hydroxyoctanoyl-[acyl-carrier protein] <=> trans-Oct-2-enoyl-[acp] + H2O (R04537, EC 4.2.1.59). Catalysed by 3-hydroxyacyl-[acyl-carrier-protein] dehydratase: EMUR_04385.
Step 12: trans-Oct-2-enoyl-[acp] => Octanoyl-[acp]. Octanoyl-[acp] + NAD+ <=> trans-Oct-2-enoyl-[acp] + NADH + H+ (R04958, EC 1.3.1.9). Catalysed by enoyl-[acyl-carrier protein] reductase I: EMUR_01390; enoyl-[acyl-carrier protein] reductase II: EMUR_00735. Alternatively: Octanoyl-[acp] + NADP+ <=> trans-Oct-2-enoyl-[acp] + NADPH + H+ (R04959, EC 1.3.1.10). Catalysed by enoyl-[acyl-carrier protein] reductase I: EMUR_01390.
Step 13: Octanoyl-[acp] + Malonyl-[acyl-carrier protein] => 3-Oxodecanoyl-[acp]. Octanoyl-[acp] + Malonyl-[acyl-carrier protein] <=> 3-Oxodecanoyl-[acp] + CO2 + Acyl-carrier protein (R04960, EC 2.3.1.179). Catalysed by 3-oxoacyl-[acyl-carrier-protein] synthase II: EMUR_01090.
Step 14: 3-Oxodecanoyl-[acp] => (3R)-3-Hydroxydecanoyl-[acyl-carrier protein]. (3R)-3-Hydroxydecanoyl-[acyl-carrier protein] + NADP+ <=> 3-Oxodecanoyl-[acp] + NADPH (R04534, EC 1.1.1.100). Catalysed by 3-oxoacyl-[acyl-carrier protein] reductase: EMUR_01980, EMUR_02030.
Step 15: (3R)-3-Hydroxydecanoyl-[acyl-carrier protein] => trans-Dec-2-enoyl-[acp]. (3R)-3-Hydroxydecanoyl-[acyl-carrier protein] <=> trans-Dec-2-enoyl-[acp] + H2O (R04535, EC 4.2.1.59). Catalysed by 3-hydroxyacyl-[acyl-carrier-protein] dehydratase: EMUR_04385.
Step 16: trans-Dec-2-enoyl-[acp] => Decanoyl-[acp]. Decanoyl-[acp] + NAD+ <=> trans-Dec-2-enoyl-[acp] + NADH + H+ (R04961, EC 1.3.1.9). Catalysed by enoyl-[acyl-carrier protein] reductase I: EMUR_01390; enoyl-[acyl-carrier protein] reductase II: EMUR_00735. Alternatively: Decanoyl-[acp] + NADP+ <=> trans-Dec-2-enoyl-[acp] + NADPH + H+ (R04962, EC 1.3.1.10). Catalysed by enoyl-[acyl-carrier protein] reductase I: EMUR_01390.
Step 17: Decanoyl-[acp] + Malonyl-[acyl-carrier protein] => 3-Oxododecanoyl-[acp]. Decanoyl-[acp] + Malonyl-[acyl-carrier protein] <=> 3-Oxododecanoyl-[acp] + CO2 + Acyl-carrier protein (R04963, EC 2.3.1.179). Catalysed by 3-oxoacyl-[acyl-carrier-protein] synthase II: EMUR_01090.
Step 18: 3-Oxododecanoyl-[acp] => (3R)-3-Hydroxydodecanoyl-[acyl-carrier protein]. (3R)-3-Hydroxydodecanoyl-[acyl-carrier protein] + NADP+ <=> 3-Oxododecanoyl-[acp] + NADPH + H+ (R04964, EC 1.1.1.100). Catalysed by 3-oxoacyl-[acyl-carrier protein] reductase: EMUR_01980, EMUR_02030.
Step 19: (3R)-3-Hydroxydodecanoyl-[acyl-carrier protein] => trans-Dodec-2-enoyl-[acp]. (3R)-3-Hydroxydodecanoyl-[acyl-carrier protein] <=> trans-Dodec-2-enoyl-[acp] + H2O (R04965, EC 4.2.1.59). Catalysed by 3-hydroxyacyl-[acyl-carrier-protein] dehydratase: EMUR_04385.
Step 20: trans-Dodec-2-enoyl-[acp] => Dodecanoyl-[acyl-carrier protein]. Dodecanoyl-[acyl-carrier protein] + NAD+ <=> trans-Dodec-2-enoyl-[acp] + NADH + H+ (R04724, EC 1.3.1.9). Catalysed by enoyl-[acyl-carrier protein] reductase I: EMUR_01390; enoyl-[acyl-carrier protein] reductase II: EMUR_00735. Alternatively: Dodecanoyl-[acyl-carrier protein] + NADP+ <=> trans-Dodec-2-enoyl-[acp] + NADPH + H+ (R04725, EC 1.3.1.10). Catalysed by enoyl-[acyl-carrier protein] reductase I: EMUR_01390.
Step 21: Dodecanoyl-[acyl-carrier protein] + Malonyl-[acyl-carrier protein] => 3-Oxotetradecanoyl-[acp]. Dodecanoyl-[acyl-carrier protein] + Malonyl-[acyl-carrier protein] <=> 3-Oxotetradecanoyl-[acp] + CO2 + Acyl-carrier protein (R04726, EC 2.3.1.179). Catalysed by 3-oxoacyl-[acyl-carrier-protein] synthase II: EMUR_01090.
Step 22: 3-Oxotetradecanoyl-[acp] => (3R)-3-Hydroxytetradecanoyl-[acyl-carrier protein]. (3R)-3-Hydroxytetradecanoyl-[acyl-carrier protein] + NADP+ <=> 3-Oxotetradecanoyl-[acp] + NADPH + H+ (R04566, EC 1.1.1.100). Catalysed by 3-oxoacyl-[acyl-carrier protein] reductase: EMUR_01980, EMUR_02030.
Step 23: (3R)-3-Hydroxytetradecanoyl-[acyl-carrier protein] => trans-Tetradec-2-enoyl-[acp]. (3R)-3-Hydroxytetradecanoyl-[acyl-carrier protein] <=> trans-Tetradec-2-enoyl-[acp] + H2O (R04568, EC 4.2.1.59). Catalysed by 3-hydroxyacyl-[acyl-carrier-protein] dehydratase: EMUR_04385.
Step 24: trans-Tetradec-2-enoyl-[acp] => Tetradecanoyl-[acp]. Tetradecanoyl-[acp] + NAD+ <=> trans-Tetradec-2-enoyl-[acp] + NADH + H+ (R04966, EC 1.3.1.9). Catalysed by enoyl-[acyl-carrier protein] reductase I: EMUR_01390; enoyl-[acyl-carrier protein] reductase II: EMUR_00735. Alternatively: Tetradecanoyl-[acp] + NADP+ <=> trans-Tetradec-2-enoyl-[acp] + NADPH + H+ (R04967, EC 1.3.1.10). Catalysed by enoyl-[acyl-carrier protein] reductase I: EMUR_01390.
Step 25: Tetradecanoyl-[acp] + Malonyl-[acyl-carrier protein] => 3-Oxohexadecanoyl-[acp]. Tetradecanoyl-[acp] + Malonyl-[acyl-carrier protein] <=> 3-Oxohexadecanoyl-[acp] + CO2 + Acyl-carrier protein (R04968, EC 2.3.1.179). Catalysed by 3-oxoacyl-[acyl-carrier-protein] synthase II: EMUR_01090.
Step 26: 3-Oxohexadecanoyl-[acp] => (3R)-3-Hydroxypalmitoyl-[acyl-carrier protein]. (3R)-3-Hydroxypalmitoyl-[acyl-carrier protein] + NADP+ <=> 3-Oxohexadecanoyl-[acp] + NADPH + H+ (R04543, EC 1.1.1.100). Catalysed by 3-oxoacyl-[acyl-carrier protein] reductase: EMUR_01980, EMUR_02030.
Step 27: (3R)-3-Hydroxypalmitoyl-[acyl-carrier protein] => trans-Hexadec-2-enoyl-[acp]. (3R)-3-Hydroxypalmitoyl-[acyl-carrier protein] <=> trans-Hexadec-2-enoyl-[acp] + H2O (R04544, EC 4.2.1.59). Catalysed by 3-hydroxyacyl-[acyl-carrier-protein] dehydratase: EMUR_04385.
Step 28: trans-Hexadec-2-enoyl-[acp] => Hexadecanoyl-[acp]. Hexadecanoyl-[acp] + NAD+ <=> trans-Hexadec-2-enoyl-[acp] + NADH + H+ (R04969, EC 1.3.1.9). Catalysed by enoyl-[acyl-carrier protein] reductase I: EMUR_01390; enoyl-[acyl-carrier protein] reductase II: EMUR_00735. Alternatively: Hexadecanoyl-[acp] + NADP+ <=> trans-Hexadec-2-enoyl-[acp] + NADPH + H+ (R04970, EC 1.3.1.10). Catalysed by enoyl-[acyl-carrier protein] reductase I: EMUR_01390.

[Fatty acid biosynthesis, initiation (module M00082, partly present)]
Step 1: Acetyl-CoA => Malonyl-CoA. Reaction R00742. No gene is listed for this step.
Step 2: Malonyl-CoA => Malonyl-[acyl-carrier protein]. Malonyl-CoA + Acyl-carrier protein <=> CoA + Malonyl-[acyl-carrier protein] (R01626, EC 2.3.1.39). Catalysed by [acyl-carrier-protein] S-malonyltransferase: EMUR_03955.
Step 3: From the substrate of step 1: Acetyl-CoA => Acetyl-[acyl-carrier protein]. Reaction R01624. No gene is listed for this step.
Step 4: Acetyl-[acyl-carrier protein] + Malonyl-[acyl-carrier protein] => Acetoacetyl-[acp]. Reaction R04355 (EMUR_01090), as in step 1 of module M00083.
Alternative to steps 3-4: Acetyl-CoA + Malonyl-[acyl-carrier protein] => Acetoacetyl-[acp]. Acetyl-CoA + Malonyl-[acyl-carrier protein] <=> Acetoacetyl-[acp] + CoA + CO2 (R10707, EC 2.3.1.180). Catalysed by 3-oxoacyl-[acyl-carrier-protein] synthase III: EMUR_03015.

[Further reactions]
(S)-3-Hydroxyhexadecanoyl-CoA <=> 3-Oxopalmitoyl-CoA. (S)-3-Hydroxyhexadecanoyl-CoA + NAD+ <=> 3-Oxopalmitoyl-CoA + NADH + H+ (R04737, EC 1.1.1.35). Catalysed by 3-hydroxyacyl-CoA dehydrogenase: EMUR_02375.
(S)-3-Hydroxytetradecanoyl-CoA <=> 3-Oxotetradecanoyl-CoA. (S)-3-Hydroxytetradecanoyl-CoA + NAD+ <=> 3-Oxotetradecanoyl-CoA + NADH (R04739, EC 1.1.1.35). Catalysed by 3-hydroxyacyl-CoA dehydrogenase: EMUR_02375.
(S)-3-Hydroxydodecanoyl-CoA <=> 3-Oxododecanoyl-CoA. (S)-3-Hydroxydodecanoyl-CoA + NAD+ <=> 3-Oxododecanoyl-CoA + NADH + H+ (R04741, EC 1.1.1.35). Catalysed by 3-hydroxyacyl-CoA dehydrogenase: EMUR_02375.
(S)-Hydroxydecanoyl-CoA <=> 3-Oxodecanoyl-CoA. (S)-Hydroxydecanoyl-CoA + NAD+ <=> 3-Oxodecanoyl-CoA + NADH + H+ (R04743, EC 1.1.1.35). Catalysed by 3-hydroxyacyl-CoA dehydrogenase: EMUR_02375.
(S)-3-Hydroxyoctanoyl-CoA <=> 3-Oxooctanoyl-CoA. (S)-3-Hydroxyoctanoyl-CoA + NAD+ <=> 3-Oxooctanoyl-CoA + NADH + H+ (R04745, EC 1.1.1.35). Catalysed by 3-hydroxyacyl-CoA dehydrogenase: EMUR_02375.
(S)-Hydroxyhexanoyl-CoA <=> 3-Oxohexanoyl-CoA. (S)-Hydroxyhexanoyl-CoA + NAD+ <=> 3-Oxohexanoyl-CoA + NADH + H+ (R04748, EC 1.1.1.35). Catalysed by 3-hydroxyacyl-CoA dehydrogenase: EMUR_02375.
(S)-3-Hydroxybutanoyl-CoA <=> Acetoacetyl-CoA. (S)-3-Hydroxybutanoyl-CoA + NAD+ <=> Acetoacetyl-CoA + NADH + H+ (R01975, EC 1.1.1.35). Catalysed by 3-hydroxyacyl-CoA dehydrogenase: EMUR_02375.
Hexadecanoyl-[acp] => 3-Oxostearoyl-[acp]. Hexadecanoyl-[acp] + Malonyl-[acyl-carrier protein] <=> 3-Oxostearoyl-[acp] + Acyl-carrier protein + CO2 (R07762, EC 2.3.1.179). Catalysed by 3-oxoacyl-[acyl-carrier-protein] synthase II: EMUR_01090.
3-Oxostearoyl-[acp] => (3R)-3-Hydroxyoctadecanoyl-[acyl-carrier protein]. 3-Oxostearoyl-[acp] + NADPH + H+ <=> (3R)-3-Hydroxyoctadecanoyl-[acyl-carrier protein] + NADP+ (R07763, EC 1.1.1.100). Catalysed by 3-oxoacyl-[acyl-carrier protein] reductase: EMUR_01980, EMUR_02030.
(3R)-3-Hydroxyoctadecanoyl-[acyl-carrier protein] => (2E)-Octadecenoyl-[acp]. (3R)-3-Hydroxyoctadecanoyl-[acyl-carrier protein] <=> (2E)-Octadecenoyl-[acp] + H2O (R07764, EC 2.3.1.-, 4.2.1.-). Catalysed by 3-hydroxyacyl-[acyl-carrier-protein] dehydratase: EMUR_04385.
(2E)-Octadecenoyl-[acp] => Octadecanoyl-[acyl-carrier protein]. (2E)-Octadecenoyl-[acp] + NADH + H+ <=> Octadecanoyl-[acyl-carrier protein] + NAD+ (R07765, EC 1.3.1.9). Catalysed by enoyl-[acyl-carrier protein] reductase I: EMUR_01390; enoyl-[acyl-carrier protein] reductase II: EMUR_00735.

[Modules complete in this genome]
Fatty acid biosynthesis, elongation (M00083)
